One subsystem of Mycoplasmoidaceae_MAG_01__testmultiplegenomes_RAST_fbamodel_SEED_model (TheMEMOLab/SalmonMicrobialGenomeAtlas_SMGA), a genome-scale metabolic model of an organism or community that the file does not name: 108 reactions and 19 genes.
The model file names no subsystems; reactions are grouped by the subsystem or pathway that their identifiers have in BiGG, VMH, KEGG or MetaCyc, so a group may be only a fragment of its pathway.

reaction | equation | compartment | EC | gene rule | PMID
phosphate transporting ATPase | H2O [cytosol_0] + ATP [cytosol_0] + Phosphate [extracellular_0] → ADP [cytosol_0] + 2 Phosphate [cytosol_0] + H+ [cytosol_0] | several | 3.6.3.27, 3.A.1.7.-, 7.3.2.1 | (Mycoplasmoidaceae_MAG_01__testmultiplegenomes.RAST.CDS.492 and Mycoplasmoidaceae_MAG_01__testmultiplegenomes.RAST.CDS.492) or Mycoplasmoidaceae_MAG_01__testmultiplegenomes.RAST.CDS.493 or (Mycoplasmoidaceae_MAG_01__testmultiplegenomes.RAST.CDS.495 or Mycoplasmoidaceae_MAG_01__testmultiplegenomes.RAST.CDS.496) or Mycoplasmoidaceae_MAG_01__testmultiplegenomes.RAST.CDS.207 or Mycoplasmoidaceae_MAG_01__testmultiplegenomes.RAST.CDS.493 | -
D glucose transport via PEP Pyr PTS | D-Glucose [extracellular_0] + Phosphoenolpyruvate [cytosol_0] → Pyruvate [cytosol_0] + D-glucose-6-phosphate [cytosol_0] | several | - | Mycoplasmoidaceae_MAG_01__testmultiplegenomes.RAST.CDS.546 or Mycoplasmoidaceae_MAG_01__testmultiplegenomes.RAST.CDS.547 or Mycoplasmoidaceae_MAG_01__testmultiplegenomes.RAST.CDS.545 or Mycoplasmoidaceae_MAG_01__testmultiplegenomes.RAST.CDS.544 | -
salicin transport via PEP:Pyr PTS | Phosphoenolpyruvate [cytosol_0] + Salicin [extracellular_0] ⇌ Pyruvate [cytosol_0] + Salicin-6P [cytosol_0] | several | - | Mycoplasmoidaceae_MAG_01__testmultiplegenomes.RAST.CDS.547 or Mycoplasmoidaceae_MAG_01__testmultiplegenomes.RAST.CDS.546 or Mycoplasmoidaceae_MAG_01__testmultiplegenomes.RAST.CDS.544 or Mycoplasmoidaceae_MAG_01__testmultiplegenomes.RAST.CDS.545 | -
D-glucosamine transport via PEP:Pyr PTS | Phosphoenolpyruvate [cytosol_0] + GLUM [extracellular_0] ⇌ Pyruvate [cytosol_0] + D-Glucosamine phosphate [cytosol_0] | several | - | Mycoplasmoidaceae_MAG_01__testmultiplegenomes.RAST.CDS.546 or Mycoplasmoidaceae_MAG_01__testmultiplegenomes.RAST.CDS.547 or Mycoplasmoidaceae_MAG_01__testmultiplegenomes.RAST.CDS.544 or Mycoplasmoidaceae_MAG_01__testmultiplegenomes.RAST.CDS.545 | -
D-fructose transport via PEP:Pyr PTS | Phosphoenolpyruvate [cytosol_0] + D-Fructose [extracellular_0] ⇌ Pyruvate [cytosol_0] + D-fructose-1-phosphate [cytosol_0] | several | - | Mycoplasmoidaceae_MAG_01__testmultiplegenomes.RAST.CDS.1052 or (Mycoplasmoidaceae_MAG_01__testmultiplegenomes.RAST.CDS.544 or Mycoplasmoidaceae_MAG_01__testmultiplegenomes.RAST.CDS.545 or Mycoplasmoidaceae_MAG_01__testmultiplegenomes.RAST.CDS.547 or Mycoplasmoidaceae_MAG_01__testmultiplegenomes.RAST.CDS.546) or Mycoplasmoidaceae_MAG_01__testmultiplegenomes.RAST.CDS.1052 or Mycoplasmoidaceae_MAG_01__testmultiplegenomes.RAST.CDS.1052 | -
mannitol transport via PEP:Pyr PTS | Phosphoenolpyruvate [cytosol_0] + D-Mannitol [extracellular_0] ⇌ Pyruvate [cytosol_0] + D-mannitol-1-phosphate [cytosol_0] | several | - | Mycoplasmoidaceae_MAG_01__testmultiplegenomes.RAST.CDS.545 or Mycoplasmoidaceae_MAG_01__testmultiplegenomes.RAST.CDS.544 or Mycoplasmoidaceae_MAG_01__testmultiplegenomes.RAST.CDS.546 or Mycoplasmoidaceae_MAG_01__testmultiplegenomes.RAST.CDS.547 | -
maltose transport via PEP:Pyr PTS | Phosphoenolpyruvate [cytosol_0] + Maltose [extracellular_0] ⇌ Pyruvate [cytosol_0] + maltose-6-phosphate [cytosol_0] | several | - | Mycoplasmoidaceae_MAG_01__testmultiplegenomes.RAST.CDS.547 or Mycoplasmoidaceae_MAG_01__testmultiplegenomes.RAST.CDS.546 or Mycoplasmoidaceae_MAG_01__testmultiplegenomes.RAST.CDS.545 or Mycoplasmoidaceae_MAG_01__testmultiplegenomes.RAST.CDS.544 | -
sucrose transport via PEP:Pyr PTS | Phosphoenolpyruvate [cytosol_0] + Sucrose [extracellular_0] ⇌ Pyruvate [cytosol_0] + 6-Phosphosucrose [cytosol_0] | several | - | Mycoplasmoidaceae_MAG_01__testmultiplegenomes.RAST.CDS.545 or Mycoplasmoidaceae_MAG_01__testmultiplegenomes.RAST.CDS.544 or Mycoplasmoidaceae_MAG_01__testmultiplegenomes.RAST.CDS.546 or Mycoplasmoidaceae_MAG_01__testmultiplegenomes.RAST.CDS.547 | -
Galactitol transport via PEP:Pyr PTS | Phosphoenolpyruvate [cytosol_0] + Dulcose [extracellular_0] ⇌ Pyruvate [cytosol_0] + Galactitol 1-phosphate [cytosol_0] | several | - | Mycoplasmoidaceae_MAG_01__testmultiplegenomes.RAST.CDS.546 or Mycoplasmoidaceae_MAG_01__testmultiplegenomes.RAST.CDS.547 or Mycoplasmoidaceae_MAG_01__testmultiplegenomes.RAST.CDS.545 or Mycoplasmoidaceae_MAG_01__testmultiplegenomes.RAST.CDS.544 | -
N-Acetyl-D-glucosamine transport via PEP:Pyr PTS | Phosphoenolpyruvate [cytosol_0] + N-Acetyl-D-glucosamine [extracellular_0] ⇌ Pyruvate [cytosol_0] + N-Acetyl-D-glucosamine 6-phosphate [cytosol_0] | several | - | Mycoplasmoidaceae_MAG_01__testmultiplegenomes.RAST.CDS.547 or Mycoplasmoidaceae_MAG_01__testmultiplegenomes.RAST.CDS.546 or Mycoplasmoidaceae_MAG_01__testmultiplegenomes.RAST.CDS.545 or Mycoplasmoidaceae_MAG_01__testmultiplegenomes.RAST.CDS.544 | -
arbutin transport via PEP:Pyr PTS | Phosphoenolpyruvate [cytosol_0] + Ursin [extracellular_0] ⇌ Pyruvate [cytosol_0] + Arbutin-6P [cytosol_0] | several | - | Mycoplasmoidaceae_MAG_01__testmultiplegenomes.RAST.CDS.545 or Mycoplasmoidaceae_MAG_01__testmultiplegenomes.RAST.CDS.544 or Mycoplasmoidaceae_MAG_01__testmultiplegenomes.RAST.CDS.546 or Mycoplasmoidaceae_MAG_01__testmultiplegenomes.RAST.CDS.547 | -
D-sorbitol transport via PEP:Pyr PTS (periplasm) | Phosphoenolpyruvate [cytosol_0] + Sorbitol [extracellular_0] ⇌ Pyruvate [cytosol_0] + Sorbitol 6-phosphate [cytosol_0] | several | - | Mycoplasmoidaceae_MAG_01__testmultiplegenomes.RAST.CDS.547 or Mycoplasmoidaceae_MAG_01__testmultiplegenomes.RAST.CDS.546 or Mycoplasmoidaceae_MAG_01__testmultiplegenomes.RAST.CDS.545 or Mycoplasmoidaceae_MAG_01__testmultiplegenomes.RAST.CDS.544 | -
D-mannose transport via PEP:Pyr PTS | Phosphoenolpyruvate [cytosol_0] + D-Mannose [extracellular_0] ⇌ Pyruvate [cytosol_0] + D-mannose-6-phosphate [cytosol_0] | several | - | Mycoplasmoidaceae_MAG_01__testmultiplegenomes.RAST.CDS.546 or Mycoplasmoidaceae_MAG_01__testmultiplegenomes.RAST.CDS.547 or Mycoplasmoidaceae_MAG_01__testmultiplegenomes.RAST.CDS.544 or Mycoplasmoidaceae_MAG_01__testmultiplegenomes.RAST.CDS.545 | -
trehalose transport via PEP:Pyr PTS | Phosphoenolpyruvate [cytosol_0] + TRHL [extracellular_0] ⇌ Pyruvate [cytosol_0] + Trehalose 6-phosphate [cytosol_0] | several | - | Mycoplasmoidaceae_MAG_01__testmultiplegenomes.RAST.CDS.546 or Mycoplasmoidaceae_MAG_01__testmultiplegenomes.RAST.CDS.547 or Mycoplasmoidaceae_MAG_01__testmultiplegenomes.RAST.CDS.545 or Mycoplasmoidaceae_MAG_01__testmultiplegenomes.RAST.CDS.544 | -
cellobiose transport via PEP:Pyr PTS | Phosphoenolpyruvate [cytosol_0] + CELB [extracellular_0] ⇌ Pyruvate [cytosol_0] + cellobiose 6-phoshate [cytosol_0] | several | - | Mycoplasmoidaceae_MAG_01__testmultiplegenomes.RAST.CDS.861 or Mycoplasmoidaceae_MAG_01__testmultiplegenomes.RAST.CDS.860 | -
O2 transport via diffusion | O2 [extracellular_0] → O2 [cytosol_0] | several | - | unknown gene | -
CO2 transporter via diffusion | CO2 [extracellular_0] ⇌ CO2 [cytosol_0] | several | - | unknown gene | -
Methane Transport | Methane [extracellular_0] ⇌ Methane [cytosol_0] | several | - | unknown gene | -
hydrogen transport via diffusion (extracellular to periplasm) | H2 [cytosol_0] ⇌ H2 [extracellular_0] | several | - | unknown gene | -
H2Ot5 | H2O [extracellular_0] ⇌ H2O [cytosol_0] | several | - | unknown gene | -
acetate reversible transport via proton symport | H+ [cytosol_0] + Acetate [cytosol_0] → Acetate [extracellular_0] + H+ [extracellular_0] | several | 2.A.1.13.- | unknown gene | -
Lead (Pb+2) ABC transporter | H2O [cytosol_0] + ATP [cytosol_0] + Pb [cytosol_0] → ADP [cytosol_0] + Phosphate [cytosol_0] + H+ [cytosol_0] + Pb [extracellular_0] | several | - | Mycoplasmoidaceae_MAG_01__testmultiplegenomes.RAST.CDS.390 | -
oligopeptide transporting ATPase | H2O [cytosol_0] + ATP [cytosol_0] + L-alanylglycine [extracellular_0] → ADP [cytosol_0] + Phosphate [cytosol_0] + H+ [cytosol_0] + L-alanylglycine [cytosol_0] | several | 3.6.3.23, 3.A.1.5.- | Mycoplasmoidaceae_MAG_01__testmultiplegenomes.RAST.CDS.360 | -
Dipeptide transport via ABC system (ala-thr) | H2O [cytosol_0] + ATP [cytosol_0] + ala-L-Thr-L [extracellular_0] → ADP [cytosol_0] + Phosphate [cytosol_0] + H+ [cytosol_0] + ala-L-Thr-L [cytosol_0] | several | 3.A.1.5.- | Mycoplasmoidaceae_MAG_01__testmultiplegenomes.RAST.CDS.360 | -
Dipeptide transport via ABC system (ala-glu) | H2O [cytosol_0] + ATP [cytosol_0] + ala-L-glu-L [extracellular_0] → ADP [cytosol_0] + Phosphate [cytosol_0] + H+ [cytosol_0] + ala-L-glu-L [cytosol_0] | several | 3.A.1.5.- | Mycoplasmoidaceae_MAG_01__testmultiplegenomes.RAST.CDS.360 | -
Cadmium translocating P type ATPase | H2O [cytosol_0] + ATP [cytosol_0] + Cd2+ [cytosol_0] → ADP [cytosol_0] + Phosphate [cytosol_0] + H+ [cytosol_0] + Cd2+ [extracellular_0] | several | 3.6.3.3, 3.6.3.46, 3.A.3.-.- | Mycoplasmoidaceae_MAG_01__testmultiplegenomes.RAST.CDS.390 | -
oligopeptide transporting ATPase | H2O [cytosol_0] + ATP [cytosol_0] + Cys-Gly [extracellular_0] → ADP [cytosol_0] + Phosphate [cytosol_0] + H+ [cytosol_0] + Cys-Gly [cytosol_0] | several | 3.6.3.23, 3.A.1.5.- | Mycoplasmoidaceae_MAG_01__testmultiplegenomes.RAST.CDS.360 | -
oligopeptide transporting ATPase | H2O [cytosol_0] + ATP [cytosol_0] + Gly-Met [extracellular_0] → ADP [cytosol_0] + Phosphate [cytosol_0] + H+ [cytosol_0] + Gly-Met [cytosol_0] | several | 3.6.3.23, 3.A.1.5.- | Mycoplasmoidaceae_MAG_01__testmultiplegenomes.RAST.CDS.360 | -
cytochrome oxidase bo3 (ubiquinol-8: 2.5 protons) | 0.5 O2 [cytosol_0] + 2.5 H+ [cytosol_0] + Ubiquinol-8 [cytosol_0] → H2O [cytosol_0] + 2.5 H+ [extracellular_0] + Ubiquinone-8 [cytosol_0] | several | - | Mycoplasmoidaceae_MAG_01__testmultiplegenomes.RAST.CDS.623 | -
oligopeptide transporting ATPase | H2O [cytosol_0] + ATP [cytosol_0] + ala-L-asp-L [extracellular_0] → ADP [cytosol_0] + Phosphate [cytosol_0] + H+ [cytosol_0] + ala-L-asp-L [cytosol_0] | several | 3.6.3.23, 3.A.1.5.- | Mycoplasmoidaceae_MAG_01__testmultiplegenomes.RAST.CDS.360 | -
Gly-Phe ABC transporters | H2O [cytosol_0] + ATP [cytosol_0] + Gly-Phe [extracellular_0] → ADP [cytosol_0] + Phosphate [cytosol_0] + H+ [cytosol_0] + Gly-Phe [cytosol_0] | several | 3.A.1.5.- | Mycoplasmoidaceae_MAG_01__testmultiplegenomes.RAST.CDS.360 | -
Gly-Cys ABC transporters | H2O [cytosol_0] + ATP [cytosol_0] + Gly-Cys [extracellular_0] → ADP [cytosol_0] + Phosphate [cytosol_0] + H+ [cytosol_0] + Gly-Cys [cytosol_0] | several | 3.A.1.5.- | Mycoplasmoidaceae_MAG_01__testmultiplegenomes.RAST.CDS.897 or Mycoplasmoidaceae_MAG_01__testmultiplegenomes.RAST.CDS.360 or (Mycoplasmoidaceae_MAG_01__testmultiplegenomes.RAST.CDS.895 or Mycoplasmoidaceae_MAG_01__testmultiplegenomes.RAST.CDS.896) | -
putrescine transport via ABC system | H2O [cytosol_0] + ATP [cytosol_0] + Putrescine [extracellular_0] → ADP [cytosol_0] + Phosphate [cytosol_0] + H+ [cytosol_0] + Putrescine [cytosol_0] | several | 3.6.3.31 | Mycoplasmoidaceae_MAG_01__testmultiplegenomes.RAST.CDS.13 | -
Transport of putrescine extracellular | H+ [extracellular_0] + Putrescine [extracellular_0] ⇌ Putrescine [cytosol_0] + H+ [cytosol_0] | several | - | unknown gene | -
oligopeptide transporting ATPase | H2O [cytosol_0] + ATP [cytosol_0] + Gly-Gln [extracellular_0] → ADP [cytosol_0] + Phosphate [cytosol_0] + H+ [cytosol_0] + Gly-Gln [cytosol_0] | several | 3.6.3.23, 3.A.1.5.- | Mycoplasmoidaceae_MAG_01__testmultiplegenomes.RAST.CDS.360 | -
Mg2 plus importing ATPase | H2O [cytosol_0] + ATP [cytosol_0] + Mg [extracellular_0] → ADP [cytosol_0] + Phosphate [cytosol_0] + H+ [cytosol_0] + Mg [cytosol_0] | several | 3.6.3.2, 7.2.2.m | unknown gene | -
Gly-Try ABC transporters | H2O [cytosol_0] + ATP [cytosol_0] + Gly-Tyr [extracellular_0] → ADP [cytosol_0] + Phosphate [cytosol_0] + H+ [cytosol_0] + Gly-Tyr [cytosol_0] | several | 3.A.1.5.- | Mycoplasmoidaceae_MAG_01__testmultiplegenomes.RAST.CDS.360 | -
ATP phosphohydrolase ferric ion transporting | H2O [cytosol_0] + ATP [cytosol_0] + fe3 [extracellular_0] → ADP [cytosol_0] + Phosphate [cytosol_0] + H+ [cytosol_0] + fe3 [cytosol_0] | several | 3.6.3.30, 7.2.2.e | unknown gene | -
Mercury (Hg+2) ABC transporter (periplasm) | H2O [cytosol_0] + ATP [cytosol_0] + Hg2+ [cytosol_0] → ADP [cytosol_0] + Phosphate [cytosol_0] + H+ [cytosol_0] + Hg2+ [extracellular_0] | several | - | Mycoplasmoidaceae_MAG_01__testmultiplegenomes.RAST.CDS.390 | -
oligopeptide transporting ATPase | H2O [cytosol_0] + ATP [cytosol_0] + Ala-Leu [extracellular_0] → ADP [cytosol_0] + Phosphate [cytosol_0] + H+ [cytosol_0] + Ala-Leu [cytosol_0] | several | 3.6.3.23, 3.A.1.5.- | Mycoplasmoidaceae_MAG_01__testmultiplegenomes.RAST.CDS.360 | -
oligopeptide transporting ATPase | H2O [cytosol_0] + ATP [cytosol_0] + gly-asp-L [extracellular_0] → ADP [cytosol_0] + Phosphate [cytosol_0] + H+ [cytosol_0] + gly-asp-L [cytosol_0] | several | 3.6.3.23 | Mycoplasmoidaceae_MAG_01__testmultiplegenomes.RAST.CDS.360 | -
Dipeptide transport via ABC system (gly-pro-L) | H2O [cytosol_0] + ATP [cytosol_0] + gly-pro-L [extracellular_0] → ADP [cytosol_0] + Phosphate [cytosol_0] + H+ [cytosol_0] + gly-pro-L [cytosol_0] | several | 3.A.1.5.- | Mycoplasmoidaceae_MAG_01__testmultiplegenomes.RAST.CDS.360 | -
Gly-Leu ABC transporters | H2O [cytosol_0] + ATP [cytosol_0] + Gly-Leu [extracellular_0] → ADP [cytosol_0] + Phosphate [cytosol_0] + H+ [cytosol_0] + Gly-Leu [cytosol_0] | several | 3.A.1.5.- | Mycoplasmoidaceae_MAG_01__testmultiplegenomes.RAST.CDS.360 | -
Dipeptide transport via ABC system (gly-glu) | H2O [cytosol_0] + ATP [cytosol_0] + gly-glu-L [extracellular_0] → ADP [cytosol_0] + Phosphate [cytosol_0] + H+ [cytosol_0] + gly-glu-L [cytosol_0] | several | - | Mycoplasmoidaceae_MAG_01__testmultiplegenomes.RAST.CDS.360 | -
oligopeptide transporting ATPase | H2O [cytosol_0] + ATP [cytosol_0] + Ala-Gln [extracellular_0] → ADP [cytosol_0] + Phosphate [cytosol_0] + H+ [cytosol_0] + Ala-Gln [cytosol_0] | several | 3.6.3.23, 3.A.1.5.- | Mycoplasmoidaceae_MAG_01__testmultiplegenomes.RAST.CDS.360 | -
Dipeptide transport via ABC system (met-ala) | H2O [cytosol_0] + ATP [cytosol_0] + met-L-ala-L [extracellular_0] → ADP [cytosol_0] + Phosphate [cytosol_0] + H+ [cytosol_0] + met-L-ala-L [cytosol_0] | several | 3.A.1.5.- | Mycoplasmoidaceae_MAG_01__testmultiplegenomes.RAST.CDS.360 | -
Dipeptide transport via ABC system (gly-asn) | H2O [cytosol_0] + ATP [cytosol_0] + gly-asn-L [extracellular_0] → ADP [cytosol_0] + Phosphate [cytosol_0] + H+ [cytosol_0] + gly-asn-L [cytosol_0] | several | 3.A.1.5.- | Mycoplasmoidaceae_MAG_01__testmultiplegenomes.RAST.CDS.360 | -
Methanol diffusion | Methanol [extracellular_0] ⇌ Methanol [cytosol_0] | several | - | unknown gene | -
oligopeptide transporting ATPase | H2O [cytosol_0] + ATP [cytosol_0] + Ala-His [extracellular_0] → ADP [cytosol_0] + Phosphate [cytosol_0] + H+ [cytosol_0] + Ala-His [cytosol_0] | several | 3.6.3.23, 3.A.1.5.- | Mycoplasmoidaceae_MAG_01__testmultiplegenomes.RAST.CDS.360 | -
ARGt2 | L-Arginine [extracellular_0] + H+ [extracellular_0] ⇌ L-Arginine [cytosol_0] + H+ [cytosol_0] | several | - | unknown gene | -
Biotin uptake | H+ [extracellular_0] + BIOT [extracellular_0] ⇌ BIOT [cytosol_0] + H+ [cytosol_0] | several | - | unknown gene | -
L-proline transport in via proton symport | H+ [extracellular_0] + L-Proline [extracellular_0] ⇌ L-Proline [cytosol_0] + H+ [cytosol_0] | several | - | unknown gene | -
GLUt2 | L-Glutamate [extracellular_0] + H+ [extracellular_0] ⇌ H+ [cytosol_0] + L-Glutamate [cytosol_0] | several | - | unknown gene | -
L-asparagine transport in via proton symport | L-Asparagine [extracellular_0] + H+ [extracellular_0] ⇌ H+ [cytosol_0] + L-Asparagine [cytosol_0] | several | - | unknown gene | -
Pyridoxal transport | Pyridoxal [extracellular_0] ⇌ Pyridoxal [cytosol_0] | several | - | unknown gene | -
folate transport via proton simport | H+ [extracellular_0] + Folate [extracellular_0] ⇌ Folate [cytosol_0] + H+ [cytosol_0] | several | - | unknown gene | -
PHEt6 | H+ [extracellular_0] + L-Phenylalanine [extracellular_0] ⇌ L-Phenylalanine [cytosol_0] + H+ [cytosol_0] | several | 2.A.3.1.- | unknown gene | -
riboflavin transport in via proton symport | H+ [extracellular_0] + Riboflavin [extracellular_0] ⇌ H+ [cytosol_0] + Riboflavin [cytosol_0] | several | - | unknown gene | -
Thiamine transporter | H+ [extracellular_0] + Thiamin [extracellular_0] ⇌ H+ [cytosol_0] + Thiamin [cytosol_0] | several | - | unknown gene | -
Cob(1)alamin transport via ABC system (periplasm) | Cbl [extracellular_0] + ATP [cytosol_0] + H2O [cytosol_0] ⇌ ADP [cytosol_0] + H+ [cytosol_0] + Phosphate [cytosol_0] + Cbl [cytosol_0] | several | 3.6.3.33 | unknown gene | -
Branched chain amino acid:H+ symporter (Leucine) | H+ [extracellular_0] + L-Leucine [extracellular_0] ⇌ L-Leucine [cytosol_0] + H+ [cytosol_0] | several | - | unknown gene | -
Aspartate-H+ symport | L-Aspartate [extracellular_0] + H+ [extracellular_0] ⇌ H+ [cytosol_0] + L-Aspartate [cytosol_0] | several | - | unknown gene | -
L-glutamine reversible transport via proton symport | L-Glutamine [extracellular_0] + H+ [extracellular_0] ⇌ L-Glutamine [cytosol_0] + H+ [cytosol_0] | several | - | unknown gene | -
L-valine transport in via proton symport | H+ [extracellular_0] + L-Valine [extracellular_0] ⇌ H+ [cytosol_0] + L-Valine [cytosol_0] | several | - | unknown gene | -
L-cysteine reversible transport via proton symport | H+ [extracellular_0] + L-Cysteine [extracellular_0] ⇌ H+ [cytosol_0] + L-Cysteine [cytosol_0] | several | - | unknown gene | -
S adenosylmethionine permease SAM3 | H+ [extracellular_0] + S-Adenosyl-L-methionine [extracellular_0] ⇌ H+ [cytosol_0] + S-Adenosyl-L-methionine [cytosol_0] | several | - | unknown gene | -
TYRt6 | H+ [extracellular_0] + L-Tyrosine [extracellular_0] ⇌ L-Tyrosine [cytosol_0] + H+ [cytosol_0] | several | 2.A.3.1.- | unknown gene | -
glycine transport in/out via proton symport | Glycine [extracellular_0] + H+ [extracellular_0] ⇌ H+ [cytosol_0] + Glycine [cytosol_0] | several | 2.A.3.1.- | unknown gene | -
L-tryptophan transport in via proton symport | L-Tryptophan [extracellular_0] + H+ [extracellular_0] ⇌ H+ [cytosol_0] + L-Tryptophan [cytosol_0] | several | 2.A.3.1.- | unknown gene | -
L-methionine reversible transport via proton symport | L-Methionine [extracellular_0] + H+ [extracellular_0] ⇌ H+ [cytosol_0] + L-Methionine [cytosol_0] | several | - | unknown gene | -
Nicotinate transport Plasma membrane | Niacin [extracellular_0] ⇌ Niacin [cytosol_0] | several | - | unknown gene | -
HISt2 | L-Histidine [extracellular_0] + H+ [extracellular_0] ⇌ L-Histidine [cytosol_0] + H+ [cytosol_0] | several | - | unknown gene | -
Branched chain amino acid:H+ symporter (Isoleucine) | H+ [extracellular_0] + L-Isoleucine [extracellular_0] ⇌ H+ [cytosol_0] + L-Isoleucine [cytosol_0] | several | - | unknown gene | -
L lysine transport out via proton antiport reversible | H+ [extracellular_0] + L-Lysine [cytosol_0] ⇌ L-Lysine [extracellular_0] + H+ [cytosol_0] | several | - | unknown gene | -
Heme transport via ABC system | Heme [extracellular_0] + H2O [cytosol_0] + ATP [cytosol_0] ⇌ H+ [cytosol_0] + ADP [cytosol_0] + Phosphate [cytosol_0] + Heme [cytosol_0] | several | - | unknown gene | -
L-alanine transport in via proton symport | L-Alanine [extracellular_0] + H+ [extracellular_0] ⇌ H+ [cytosol_0] + L-Alanine [cytosol_0] | several | - | unknown gene | -
SERt2 | L-Serine [extracellular_0] + H+ [extracellular_0] ⇌ L-Serine [cytosol_0] + H+ [cytosol_0] | several | 2.A.42.-.- | unknown gene | -
Pantothenate reversible transport via proton symport | PAN [extracellular_0] + H+ [extracellular_0] ⇌ H+ [cytosol_0] + PAN [cytosol_0] | several | - | unknown gene | -
THRt2 | H+ [extracellular_0] + L-Threonine [extracellular_0] ⇌ H+ [cytosol_0] + L-Threonine [cytosol_0] | several | - | unknown gene | -
4-Hydroxybenzoate transport via proton symport | 4-Hydroxybenzoate [extracellular_0] + H+ [extracellular_0] → H+ [cytosol_0] + 4-Hydroxybenzoate [cytosol_0] | several | - | unknown gene | -
Tetradecanoate transport via proton symport | H+ [extracellular_0] + Myristic acid [extracellular_0] → Myristic acid [cytosol_0] + H+ [cytosol_0] | several | - | unknown gene | -
AMP transport in/out via proton symport | AMP [extracellular_0] + H+ [extracellular_0] → H+ [cytosol_0] + AMP [cytosol_0] | several | - | unknown gene | -
UMP transport in via proton symport | UMP [extracellular_0] + H+ [extracellular_0] → H+ [cytosol_0] + UMP [cytosol_0] | several | - | unknown gene | -
zinc transport via ABC system | ATP [cytosol_0] + H2O [cytosol_0] + Zn2+ [extracellular_0] → ADP [cytosol_0] + H+ [cytosol_0] + Phosphate [cytosol_0] + Zn2+ [cytosol_0] | several | 3.A.1.15.-, 7.2.2.s | unknown gene | -
1,2 diacylglycerol transport via flipping (periplasm to cytoplasm, n-C18:0) | 1,2-Diacyl-sn-glycerol dioctadecanoyl [extracellular_0] → 1,2-Diacyl-sn-glycerol dioctadecanoyl [cytosol_0] | several | - | unknown gene | -
GTP transport via diffusion (extracellular to periplasm) | GTP [extracellular_0] → GTP [cytosol_0] | several | - | unknown gene | -
Fatty acid (dodecanoate) transport via facilitated irreversible diffusion (extracellular to periplasm) | ddca [extracellular_0] → ddca [cytosol_0] | several | - | unknown gene | -
GABA specific permease | H+ [extracellular_0] + 5-Aminolevulinate [extracellular_0] → 5-Aminolevulinate [cytosol_0] + H+ [cytosol_0] | several | - | unknown gene | -
S-Adenosyl-L-homocysteine transporter | S-Ribosylhomocysteine [cytosol_0] → S-Ribosylhomocysteine [extracellular_0] | several | - | unknown gene | -
cobalt (Co+2) transport out via proton antiport (periplasm) | H+ [cytosol_0] + Co2+ [extracellular_0] → Co2+ [cytosol_0] + H+ [extracellular_0] | several | - | unknown gene | -
Chlorideproton antiport | 2 Cl- [extracellular_0] + H+ [cytosol_0] → H+ [extracellular_0] + 2 Cl- [cytosol_0] | several | - | unknown gene | -
chorismate transport in/out via proton symport | H+ [extracellular_0] + Chorismate [extracellular_0] → Chorismate [cytosol_0] + H+ [cytosol_0] | several | - | unknown gene | -
D-alanyl-D-alanine (DalaDala) transport via ABC system (periplasm) | Ala-Ala [extracellular_0] + H2O [cytosol_0] + ATP [cytosol_0] → Ala-Ala [cytosol_0] + ADP [cytosol_0] + H+ [cytosol_0] + Phosphate [cytosol_0] | several | 3.6.3.23 | unknown gene | -
sulfate transport in via proton symport | Sulfate [extracellular_0] + H+ [extracellular_0] → H+ [cytosol_0] + Sulfate [cytosol_0] | several | 2.A.53.-.- | unknown gene | -
NADH dehydrogenase (demethylmenaquinone-8 & 2.8 protons) | NAD [cytosol_0] + 2.8 H+ [extracellular_0] + 2-Demethylmenaquinol 8 [cytosol_0] → NADH [cytosol_0] + 2-Demethylmenaquinone 8 [cytosol_0] + 3.8 H+ [cytosol_0] | several | 1.6.5.3 | unknown gene | -
calcium transport in/out via proton antiporter | H+ [cytosol_0] + Ca2+ [extracellular_0] → Ca2+ [cytosol_0] + H+ [extracellular_0] | several | 2.A.19.-.- | unknown gene | -
M-diaminopimelic acid ABC transport (periplasm) | ATP [cytosol_0] + meso-2,6-Diaminopimelate [extracellular_0] + H2O [cytosol_0] → H+ [cytosol_0] + ADP [cytosol_0] + Phosphate [cytosol_0] + meso-2,6-Diaminopimelate [cytosol_0] | several | 7.4.2.- | unknown gene | -
CoA transporter | CoA [extracellular_0] → CoA [cytosol_0] | several | - | unknown gene | -
potassium transport out via proton antiport | K+ [extracellular_0] + H+ [cytosol_0] → H+ [extracellular_0] + K+ [cytosol_0] | several | 2.A.37.-.- | unknown gene | -
manganese transport in via proton symport | Mn2+ [extracellular_0] + H+ [extracellular_0] → Mn2+ [cytosol_0] + H+ [cytosol_0] | several | 2.A.55.-.- | unknown gene | -
L-arabinose transport via ABC system | H2O [cytosol_0] + D-Arabinose [extracellular_0] + ATP [cytosol_0] → D-Arabinose [cytosol_0] + ADP [cytosol_0] + H+ [cytosol_0] + Phosphate [cytosol_0] | several | - | unknown gene | -
Copper transporting ATPase | H2O [cytosol_0] + ATP [cytosol_0] + Cu2+ [cytosol_0] → ADP [cytosol_0] + Phosphate [cytosol_0] + Cu2+ [extracellular_0] + H+ [cytosol_0] | several | 3.6.3.-, 3.6.3.4, 3.A.3.-.- | Mycoplasmoidaceae_MAG_01__testmultiplegenomes.RAST.CDS.390 | -
Copper transport via ABC system | H2O [cytosol_0] + ATP [cytosol_0] + Cu2+ [extracellular_0] → ADP [cytosol_0] + Phosphate [cytosol_0] + Cu2+ [cytosol_0] + H+ [cytosol_0] | several | - | Mycoplasmoidaceae_MAG_01__testmultiplegenomes.RAST.CDS.390 | -
sul00010_c0 | 2 Cytochrome-C-ox [cytosol_0] + 3 H+ [cytosol_0] + Formate [cytosol_0] → CO2 [cytosol_0] + H+ [extracellular_0] + 2 Cytochrome-C-red [cytosol_0] | several | - | unknown gene | -
cytochrome-c oxidase (2 protons translocated) | 6 H+ [cytosol_0] + 0.5 O2 [cytosol_0] + Cytochrome-C-red [cytosol_0] → Cytochrome-C-ox [cytosol_0] + 4 H+ [extracellular_0] + H2O [cytosol_0] | several | - | unknown gene | -
cytochrome-c reductase (ubiquinol: 2 protons) | 2 Cytochrome-C-ox [cytosol_0] + Ubiquinol-8 [cytosol_0] → Ubiquinone-8 [cytosol_0] + 2 H+ [extracellular_0] + 2 Cytochrome-C-red [cytosol_0] | several | - | unknown gene | -
spermidine transport via ABC system | H2O [cytosol_0] + ATP [cytosol_0] + Spermidine [extracellular_0] → ADP [cytosol_0] + Phosphate [cytosol_0] + H+ [cytosol_0] + Spermidine [cytosol_0] | several | 3.6.3.31 | Mycoplasmoidaceae_MAG_01__testmultiplegenomes.RAST.CDS.13 | -
spermidine transport in via proton antiport | Spermidine [cytosol_0] + H+ [extracellular_0] ⇌ Spermidine [extracellular_0] + H+ [cytosol_0] | several | - | unknown gene | -

Genes: Mycoplasmoidaceae_MAG_01__testmultiplegenomes.RAST.CDS.492, Mycoplasmoidaceae_MAG_01__testmultiplegenomes.RAST.CDS.493, Mycoplasmoidaceae_MAG_01__testmultiplegenomes.RAST.CDS.495, Mycoplasmoidaceae_MAG_01__testmultiplegenomes.RAST.CDS.496, Mycoplasmoidaceae_MAG_01__testmultiplegenomes.RAST.CDS.207, Mycoplasmoidaceae_MAG_01__testmultiplegenomes.RAST.CDS.390, Mycoplasmoidaceae_MAG_01__testmultiplegenomes.RAST.CDS.546, Mycoplasmoidaceae_MAG_01__testmultiplegenomes.RAST.CDS.547, Mycoplasmoidaceae_MAG_01__testmultiplegenomes.RAST.CDS.545, Mycoplasmoidaceae_MAG_01__testmultiplegenomes.RAST.CDS.544, Mycoplasmoidaceae_MAG_01__testmultiplegenomes.RAST.CDS.360, Mycoplasmoidaceae_MAG_01__testmultiplegenomes.RAST.CDS.1052, Mycoplasmoidaceae_MAG_01__testmultiplegenomes.RAST.CDS.623, Mycoplasmoidaceae_MAG_01__testmultiplegenomes.RAST.CDS.13, Mycoplasmoidaceae_MAG_01__testmultiplegenomes.RAST.CDS.897, Mycoplasmoidaceae_MAG_01__testmultiplegenomes.RAST.CDS.895, Mycoplasmoidaceae_MAG_01__testmultiplegenomes.RAST.CDS.896, Mycoplasmoidaceae_MAG_01__testmultiplegenomes.RAST.CDS.861, Mycoplasmoidaceae_MAG_01__testmultiplegenomes.RAST.CDS.860

Subsystem: Transport